# Cardiolipin Biosynthesis CL(i-15:0/18:0/19:0/25:0) (SMP0240377)

Organism: Homo sapiens
Category: Metabolite Pathway / Metabolic

## Summary
Cardiolipin (CL) is an important component of the inner mitochondrial membrane where it constitutes about 20% of the total lipid composition. It is essential for the optimal function of numerous enzymes that are involved in mitochondrial energy metabolism (Wikipedia). Cardiolipin biosynthesis occurs mainly in the mitochondria, but there also exists an alternative synthesis route for CDP-diacylglycerol that takes place in the endoplasmic reticulum. This second route may supplement this pathway. All membrane-localized enzymes are coloured dark green in the image. First, dihydroxyacetone phosphate (or glycerone phosphate) from glycolysis is used by the cytosolic enzyme glycerol-3-phosphate dehydrogenase [NAD(+)] to synthesize sn-glycerol 3-phosphate. Second, the mitochondrial outer membrane enzyme glycerol-3-phosphate acyltransferase esterifies an acyl-group to the sn-1 position of sn-glycerol 3-phosphate to form 1-acyl-sn-glycerol 3-phosphate (lysophosphatidic acid or LPA). Third, the enzyme 1-acyl-sn-glycerol-3-phosphate acyltransferase converts LPA into phosphatidic acid (PA or 1,2-diacyl-sn-glycerol 3-phosphate) by esterifying an acyl-group to the sn-2 position of the glycerol backbone. PA is then transferred to the inner mitochondrial membrane to continue cardiolipin synthesis. Fourth, magnesium-dependent phosphatidate cytidylyltransferase catalyzes the conversion of PA into CDP-diacylglycerol. Fifth, CDP-diacylglycerol--glycerol-3-phosphate 3-phosphatidyltransferase synthesizes phosphatidylglycerophosphate (PGP). Sixth, phosphatidylglycerophosphatase and protein-tyrosine phosphatase dephosphorylates PGP to form phosphatidylglycerol (PG). Last, cardiolipin synthase catalyzes the synthesis of cardiolipin by transferring a phosphatidyl group from a second CDP-diacylglycerol to PG. It requires a divalent metal cation cofactor.

## Proteins
Glycerol-3-phosphate dehydrogenase [NAD(+)], cytoplasmic (GPD1, P21695); 1-Acyl-sn-glycerol-3-phosphate acyltransferase epsilon (AGPAT5, Q9NUQ2); Phosphatidate cytidylyltransferase 2 (CDS2, O95674); CDP-diacylglycerol--glycerol-3-phosphate 3-phosphatidyltransferase, mitochondrial (PGS1, Q32NB8); Phosphatidylglycerophosphatase and protein-tyrosine phosphatase 1 (PTPMT1, Q8WUK0); Cardiolipin synthase (CRLS1, Q9UJA2); Glycerol-3-phosphate acyltransferase

## Genes in the diagram
GPAM

## Metabolites
Coenzyme A; Cytidine monophosphate; Cytidine triphosphate; Dihydroxyacetone phosphate; Glycerol 3-phosphate; Hydrogen Ion; Isopentadecanoyl-CoA; LysoPA(i-15:0/0:0); NAD; NADH; PA(i-15:0/18:0); PG(16:0/16:0); Phosphate; Pyrophosphate; Stearoyl-CoA; Water

## Reactions among these elements
1. Dihydroxyacetone phosphate + NADH => Glycerol 3-phosphate + NAD; catalyst: Glycerol-3-phosphate dehydrogenase [NAD(+)], cytoplasmic (GPD1)
2. Isopentadecanoyl-CoA + Glycerol 3-phosphate => Coenzyme A + LysoPA(i-15:0/0:0); catalyst: Glycerol-3-phosphate acyltransferase

## References
PMID 16678169, PMID 21173190, PMID 22409430, PMID 16460752, PMID 24549054, PMID 7772607, PMID 14702039, PMID 17974005